Purine metabolism in Lacticaseibacillus rhamnosus
Subsystem of Lactobacillus rhamnosus K32 (Tjmoutinho/Lactobacillus), a genome-scale metabolic model of Lacticaseibacillus rhamnosus. It holds 52 reactions and 40 genes.
The model file names no subsystems; reactions are grouped by the subsystem or pathway that their identifiers have in BiGG, VMH, KEGG or MetaCyc, so a group may be only a fragment of its pathway.

1. ATP phosphohydrolase (protein-secreting) (rxn00062_c), EC 3.6.1.15, 3.6.1.3, 3.6.1.5
   H2O + ATP => ADP + Phosphate + H+  (cytosol)
   Genes: 1300223_._3_._peg_._2975 or 1300223_._3_._peg_._684

2. guanosine-3',5'-bis(diphosphate) 3'-diphosphohydrolase (rxn00242_c), EC 3.1.7.2
   H2O + Guanosine 3',5'-bis(diphosphate) => PPi + GDP  (cytosol)
   Genes: 1300223_._3_._peg_._268

3. ATP:AMP phosphotransferase (rxn00097_c), EC 2.7.4.3
   ATP + AMP + H+ <=> 2 ADP  (cytosol)
   Genes: 1300223_._3_._peg_._1553

4. 2'-Deoxyguanosine 5'-triphosphate:oxydized-thioredoxin 2'-oxidoreductase (rxn05234_c), EC 1.17.4.2
   GTP + trdrd => H2O + dGTP + trdox  (cytosol)
   Genes: 1300223_._3_._peg_._2215

5. ATP:dGDP phosphotransferase (rxn01353_c), EC 2.7.4.6
   ATP + dGDP <=> ADP + dGTP  (cytosol)
   Genes: 1300223_._3_._peg_._1485

6. ATP:deoxyguanosine 5'-phosphotransferase (rxn01444_c), EC 2.7.1.113
   ATP + Deoxyguanosine <=> ADP + H+ + dGMP  (cytosol)
   Genes: (1300223_._3_._peg_._1108 and 1300223_._3_._peg_._1108) or 1300223_._3_._peg_._1108

7. ATP:(d)GMP phosphotransferase (rxn01509_c), EC 2.7.4.12, 2.7.4.8
   ATP + H+ + dGMP <=> ADP + dGDP  (cytosol)
   Genes: 1300223_._3_._peg_._360 or 1300223_._3_._peg_._360

8. 5-phosphoribosylamine:diphosphate phospho-alpha-D-ribosyltransferase (glutamate-amidating) (rxn00790_c), EC 2.4.2.14
   H2O + L-Glutamine + PRPP => PPi + L-Glutamate + H+ + 5-Phosphoribosylamine  (cytosol)
   Genes: 1300223_._3_._peg_._1700 or 1300223_._3_._peg_._1796

9. 5-Phospho-D-ribosylamine:glycine ligase (ADP-forming) (rxn02895_c), EC 6.3.4.13
   ATP + Glycine + 5-Phosphoribosylamine => ADP + Phosphate + H+ + GAR  (cytosol)
   Genes: 1300223_._3_._peg_._1696

10. 10-Formyltetrahydrofolate:5'-phosphoribosylglycinamide formyltransferase (rxn03004_c), EC 2.1.2.2
   10-Formyltetrahydrofolate + GAR <=> H+ + Tetrahydrofolate + N-Formyl-GAR  (cytosol)
   Genes: 1300223_._3_._peg_._1698 or 1300223_._3_._peg_._1698

11. 10-Formyltetrahydrofolate:5'-phosphoribosyl-5-amino-4-imidazolecarboxamide formyltransferase (rxn03137_c), EC 2.1.2.3
   10-Formyltetrahydrofolate + AICAR <=> Tetrahydrofolate + FAICAR  (cytosol)
   Genes: 1300223_._3_._peg_._1697 and 1300223_._3_._peg_._1697

12. IMP 1,2-hydrolase (decyclizing) (rxn00832_c), EC 2.1.2.3, 3.5.4.10
   H2O + IMP <=> FAICAR  (cytosol)
   Genes: 1300223_._3_._peg_._1697 and 1300223_._3_._peg_._1697

13. 5'-Phosphoribosylformylglycinamide:L-glutamine amido-ligase (ADP-forming) (rxn03084_c), EC 6.3.5.3
   H2O + ATP + L-Glutamine + N-Formyl-GAR => ADP + Phosphate + L-Glutamate + H+ + 5'-Phosphoribosylformylglycinamidine  (cytosol)
   Genes: 1300223_._3_._peg_._1611 and 1300223_._3_._peg_._1612 and 1300223_._3_._peg_._1701

14. 2-(Formamido)-N1-(5-phosphoribosyl)acetamidine cyclo-ligase (ADP-forming) (rxn02937_c), EC 6.3.3.1
   ATP + 5'-Phosphoribosylformylglycinamidine <=> ADP + Phosphate + H+ + AIR  (cytosol)
   Genes: 1300223_._3_._peg_._1699 or 1300223_._3_._peg_._1699

15. ATP:GDP phosphotransferase (rxn00237_c), EC 2.7.4.6
   ATP + GDP <=> ADP + GTP  (cytosol)
   Genes: 1300223_._3_._peg_._1485

16. guanosine:phosphate alpha-D-ribosyltransferase (rxn01548_c), EC 2.4.2.1, 2.4.2.15
   Phosphate + Guanosine <=> Guanine + Ribose 1-phosphate  (cytosol)
   Genes: 1300223_._3_._peg_._2802 or 1300223_._3_._peg_._761

17. GMP:diphosphate 5-phospho-alpha-D-ribosyltransferase (rxn00915_c), EC 2.4.2.22, 2.4.2.7, 2.4.2.8
   PRPP + Guanine => PPi + H+ + GMP  (cytosol)
   Genes: 1300223_._3_._peg_._739

18. inosine-5'-phosphate:NADP+ oxidoreductase (aminating) (rxn00837_c), EC 1.6.6.8, 1.7.1.7
   NADPH + 2 H+ + GMP => NADP + NH3 + IMP  (cytosol)
   Genes: 1300223_._3_._peg_._1741

19. IMP:L-aspartate ligase (GDP-forming) (rxn00838_c), EC 6.3.4.4
   GTP + L-Aspartate + IMP => Phosphate + GDP + 2 H+ + Adenylosuccinate  (cytosol)
   Genes: 1300223_._3_._peg_._2223

20. N6-(1,2-dicarboxyethyl)AMP AMP-lyase (fumarate-forming) (rxn00800_c), EC 4.3.2.2
   Adenylosuccinate <=> AMP + Fumarate  (cytosol)
   Genes: 1300223_._3_._peg_._1242 or 1300223_._3_._peg_._1242

21. 1-(5'-Phosphoribosyl)-5-amino-4-(N-succinocarboxamide)-imidazole AMP-lyase (rxn03136_c), EC 4.3.2.2
   SAICAR <=> H+ + Fumarate + AICAR  (cytosol)
   Genes: 1300223_._3_._peg_._1242 or 1300223_._3_._peg_._1242

22. IMP:NAD+ oxidoreductase (rxn00834_c), EC 1.1.1.205
   H2O + NAD + IMP <=> NADH + H+ + XMP  (cytosol)
   Genes: 1300223_._3_._peg_._1870

23. ATP:GMP phosphotransferase (rxn00239_c), EC 2.7.4.8
   ATP + H+ + GMP <=> ADP + GDP  (cytosol)
   Genes: 1300223_._3_._peg_._360 or 1300223_._3_._peg_._360

24. Deoxyguanosine:orthophosphate ribosyltransferase (rxn01446_c), EC 2.4.2.1, 2.4.2.4
   Phosphate + Deoxyguanosine <=> Guanine + deoxyribose-1-phosphate  (cytosol)
   Genes: 1300223_._3_._peg_._2802 or 1300223_._3_._peg_._761

25. Guanine aminohydrolase (rxn01225_c), EC 3.5.4.3
   H2O + H+ + Guanine => NH3 + XAN  (cytosol)
   Genes: 1300223_._3_._peg_._1176 or 1300223_._3_._peg_._2116

26. XMP:pyrophosphate phosphoribosyltransferase (rxn01544_c), EC 2.4.2.22, 2.4.2.8
   PRPP + XAN => PPi + H+ + XMP  (cytosol)
   Genes: 1300223_._3_._peg_._739 or 1300223_._3_._peg_._1245

27. Xanthosine:orthophosphate ribosyltransferase (rxn01649_c), EC 2.4.2.-, 2.4.2.1
   Phosphate + Xanthosine <=> XAN + Ribose 1-phosphate  (cytosol)
   Genes: 1300223_._3_._peg_._2802 or 1300223_._3_._peg_._761

28. inosine:phosphate alpha-D-ribosyltransferase (rxn01358_c), EC 2.4.2.1, 2.4.2.15
   Phosphate + Inosine <=> HYXN + Ribose 1-phosphate  (cytosol)
   Genes: 1300223_._3_._peg_._2802 or 1300223_._3_._peg_._761

29. IMP:diphosphate phospho-D-ribosyltransferase (rxn00836_c), EC 2.4.2.8
   PRPP + HYXN => PPi + H+ + IMP  (cytosol)
   Genes: 1300223_._3_._peg_._739

30. Deoxyinosine:orthophosphate ribosyltransferase (rxn01985_c), EC 2.4.2.1, 2.4.2.4
   Phosphate + Deoxyinosine <=> HYXN + deoxyribose-1-phosphate  (cytosol)
   Genes: 1300223_._3_._peg_._2802 or 1300223_._3_._peg_._761

31. Deoxyadenosine:orthophosphate ribosyltransferase (rxn01859_c), EC 2.4.2.1
   Phosphate + Deoxyadenosine <=> Adenine + deoxyribose-1-phosphate  (cytosol)
   Genes: 1300223_._3_._peg_._2802 or 1300223_._3_._peg_._761

32. AMP:diphosphate phospho-D-ribosyltransferase (rxn00139_c), EC 2.4.2.7, 2.4.2.8
   PRPP + Adenine => PPi + AMP + H+  (cytosol)
   Genes: 1300223_._3_._peg_._283

33. Adenosine:phosphate alpha-D-ribosyltransferase (rxn01138_c), EC 2.4.2.1
   Phosphate + Adenosine <=> Adenine + Ribose 1-phosphate  (cytosol)
   Genes: 1300223_._3_._peg_._2802 or 1300223_._3_._peg_._761

34. urate-3-ribonucleoside:phosphate D-ribosyltransferase (rxn06205_c), EC 2.4.2.16
   Phosphate + Urate-3-ribonucleoside <=> Urate + Ribose 1-phosphate  (cytosol)
   Genes: 1300223_._3_._peg_._2117

35. 1-(5-Phosphoribosyl)-5-amino-4-carboxyimidazole:L-aspartate ligase (ADP-forming) (rxn03147_c), EC 6.3.2.6
   ATP + L-Aspartate + 5'-Phosphoribosyl-4-carboxy-5-aminoimidazole => ADP + Phosphate + H+ + SAICAR  (cytosol)
   Genes: 1300223_._3_._peg_._1613 or 1300223_._3_._peg_._1699

36. ATP:IDP phosphotransferase (rxn00515_c), EC 2.7.4.6
   ATP + IDP <=> ADP + ITP  (cytosol)
   Genes: 1300223_._3_._peg_._1485

37. ADPribose ribophosphohydrolase (rxn00775_c), EC 3.6.1.-, 3.6.1.13, 3.6.1.21
   H2O + ADPribose => AMP + 2 H+ + ribose-5-phosphate  (cytosol)
   Genes: 1300223_._3_._peg_._172 or 1300223_._3_._peg_._69

38. ATP:deoxyadenosine 5'-phosphotransferase (rxn01508_c), EC 2.7.1.76
   ATP + Deoxyadenosine <=> ADP + H+ + dAMP  (cytosol)
   Genes: 1300223_._3_._peg_._1108 and 1300223_._3_._peg_._1108

39. ATP:dAMP phosphotransferase (rxn01127_c), EC 2.7.4.11, 2.7.4.3
   ATP + H+ + dAMP <=> ADP + dADP  (cytosol)
   Genes: 1300223_._3_._peg_._1553

40. ATP:dADP phosphotransferase (rxn00839_c), EC 2.7.4.6
   ATP + dADP <=> ADP + dATP  (cytosol)
   Genes: 1300223_._3_._peg_._1485

41. 2'-Deoxyadenosine 5'-diphosphate:oxidized-thioredoxin 2'-oxidoreductase (rxn05231_c), EC 1.17.4.1
   ADP + trdrd => H2O + dADP + trdox  (cytosol)
   Genes: 1300223_._3_._peg_._1496 and 1300223_._3_._peg_._201 and 1300223_._3_._peg_._202

42. ATP:GTP 3'-diphosphotransferase (rxn00303_c), EC 2.7.6.5
   ATP + GTP <=> AMP + 2 H+ + Guanosine 5'-triphosphate,3'-diphosphate  (cytosol)
   Genes: 1300223_._3_._peg_._268 or 1300223_._3_._peg_._1750

43. ATP diphosphate-lyase (cyclizing; 3',5'-cyclic-AMP-forming) (rxn00065_c), EC 4.6.1.1
   ATP => PPi + H+ + cAMP  (cytosol)
   Genes: 1300223_._3_._peg_._1751 or 1300223_._3_._peg_._1751

44. 2',3'-Cyclic AMP 3'-nucleotidohydrolase (rxn02521_c), EC 3.1.4.16
   H2O + 2',3'-Cyclic AMP => H+ + 3'-AMP  (cytosol)
   Genes: 1300223_._3_._peg_._510

45. 2',3'-Cyclic GMP 3'-nucleotidohydrolase (rxn03483_c), EC 3.1.4.16
   H2O + 2',3'-Cyclic GMP => H+ + Gp  (cytosol)
   Genes: 1300223_._3_._peg_._510

46. ATP:adenosine 5'-phosphotransferase (rxn00134_c), EC 2.7.1.20, 2.7.1.74
   ATP + Adenosine <=> ADP + AMP + H+  (cytosol)
   Genes: 1300223_._3_._peg_._437

47. 2'-Deoxyguanosine 5'-diphosphate:oxidized-thioredoxin 2'-oxidoreductase (rxn05233_c), EC 1.17.4.1
   GDP + trdrd => H2O + dGDP + trdox  (cytosol)
   Genes: 1300223_._3_._peg_._1496 and 1300223_._3_._peg_._201 and 1300223_._3_._peg_._202

48. 5-Hydroxyisourate amidohydrolase (rxn04453_c), EC 3.5.2.17
   H2O + 5-Hydroxyisourate => H+ + 5-Hydroxy-2-oxo-4-ureido-2,5-dihydro-1H-imidazole-5-carboxylate  (cytosol)
   Genes: 1300223_._3_._peg_._184

49. rxn04457 (rxn04457_c)
   5-Hydroxy-2-oxo-4-ureido-2,5-dihydro-1H-imidazole-5-carboxylate => CO2 + (R)-Allantoin  (cytosol)

50. Deoxyadenosine aminohydrolase (rxn01858_c), EC 3.5.4.4
   H2O + H+ + Deoxyadenosine => NH3 + Deoxyinosine  (cytosol)
   Genes: 1300223_._3_._peg_._2116

51. Adenosine aminohydrolase (rxn01137_c), EC 3.5.4.4
   H2O + H+ + Adenosine => NH3 + Inosine  (cytosol)
   Genes: 1300223_._3_._peg_._2116

52. 2'-Deoxyadenosine 5'-triphosphate:oxydized-thioredoxin 2'-oxidoreductase (rxn05232_c), EC 1.17.4.2
   ATP + trdrd => H2O + dATP + trdox  (cytosol)
   Genes: 1300223_._3_._peg_._2215

Genes: 1300223_._3_._peg_._739, 1300223_._3_._peg_._2975, 1300223_._3_._peg_._684, 1300223_._3_._peg_._2802, 1300223_._3_._peg_._761, 1300223_._3_._peg_._1242, 1300223_._3_._peg_._268, 1300223_._3_._peg_._1741, 1300223_._3_._peg_._1553, 1300223_._3_._peg_._2215, 1300223_._3_._peg_._1108, 1300223_._3_._peg_._283, 1300223_._3_._peg_._1700, 1300223_._3_._peg_._1796, 1300223_._3_._peg_._1485, 1300223_._3_._peg_._2223, 1300223_._3_._peg_._360, 1300223_._3_._peg_._1613, 1300223_._3_._peg_._1699, 1300223_._3_._peg_._1245, 1300223_._3_._peg_._1697, 1300223_._3_._peg_._172, 1300223_._3_._peg_._69, 1300223_._3_._peg_._1696, 1300223_._3_._peg_._2117, 1300223_._3_._peg_._1496, 1300223_._3_._peg_._201, 1300223_._3_._peg_._202, 1300223_._3_._peg_._1750, 1300223_._3_._peg_._1751, 1300223_._3_._peg_._510, 1300223_._3_._peg_._1870, 1300223_._3_._peg_._1611, 1300223_._3_._peg_._1612, 1300223_._3_._peg_._1701, 1300223_._3_._peg_._437, 1300223_._3_._peg_._184, 1300223_._3_._peg_._1176, 1300223_._3_._peg_._2116, 1300223_._3_._peg_._1698